One subsystem of Path2Models BMID000000141517, a genome-scale metabolic model of Francisella tularensis subsp. novicida (strain U112): 1 reaction and 1 gene.
The model assigns no subsystems; reactions are grouped by the KEGG pathway of their KEGG reaction, so a group may be only a fragment of its pathway. Arrows are two-way because the pipeline did not curate directions.

- 2 H2O + gamma-linolenate + an oxidized electron acceptor <-> AH2 + linoleate + dioxygen in the intracellular. Linoleoyl-CoA,hydrogen-donor:oxygen oxidoreductase (EC 1.14.19.-, 1.14.19.3), encoded by MetaCyc_GC4M_1563_MONOMER.

Subsystem: Linoleic acid metabolism